Valine, leucine and isoleucine degradation in Pseudomonas syringae
Subsystem of Pseudomonas_syringae_pv__tomato_DC3000_SEED_model (roschlec/phdproject), a genome-scale metabolic model of Pseudomonas syringae. It holds 13 reactions and 15 genes.
The model file names no subsystems; reactions are grouped by the subsystem or pathway that their identifiers have in BiGG, VMH, KEGG or MetaCyc, so a group may be only a fragment of its pathway.

1. (2S,3S)-3-hydroxy-2-methylbutanoyl-CoA:NAD+ oxidoreductase, EC 1.1.1.178, 1.1.1.35
   NAD + 2-methyl-3-hydroxy-butyryl-CoA <-> NADH + H+ + 2-Methylacetoacetyl-CoA  (cytosol_0)
   Genes: (fig|6666666.380013.peg.3727 and unknown gene) or fig|6666666.380013.peg.3727

2. acetyl CoA propanoyl CoA 2 C acetyltransferase, EC 2.3.1.16, 2.3.1.9
   Acetyl-CoA + Propionyl-CoA <-> CoA + 2-Methylacetoacetyl-CoA  (cytosol_0)
   Genes: fig|6666666.380013.peg.3346 or (fig|6666666.380013.peg.3105 or fig|6666666.380013.peg.3726 or fig|6666666.380013.peg.791)

3. S 3 Hydroxy 3 methylglutaryl CoA hydro lyase trans 3 methylglutaconyl CoA forming, EC 4.2.1.18
   HMG-CoA <-> H2O + 3-Methylglutaconyl-CoA  (cytosol_0)
   Genes: fig|6666666.380013.peg.2885 or fig|6666666.380013.peg.2885

4. 3-Methylcrotonoyl-CoA:carbon-dioxide ligase (ADP-forming), EC 6.4.1.4
   ATP + H2CO3 + Dimethylacryloyl-CoA <-> ADP + Phosphate + H+ + 3-Methylglutaconyl-CoA  (cytosol_0)
   Genes: fig|6666666.380013.peg.2884 or (unknown gene and fig|6666666.380013.peg.2886)

5. L-Isoleucine:2-oxoglutarate aminotransferase, EC 2.6.1.42
   2-Oxoglutarate + L-Isoleucine <-> L-Glutamate + 3MOP  (cytosol_0)
   Genes: fig|6666666.380013.peg.1413

6. L-Valine:2-oxoglutarate aminotransferase, EC 2.6.1.42, 2.6.1.6
   2-Oxoglutarate + L-Valine <-> L-Glutamate + 3-Methyl-2-oxobutanoate  (cytosol_0)
   Genes: fig|6666666.380013.peg.1413

7. L-Leucine:2-oxoglutarate aminotransferase, EC 2.6.1.42, 2.6.1.6, 2.6.1.67
   2-Oxoglutarate + L-Leucine <-> L-Glutamate + 4MOP  (cytosol_0)
   Genes: fig|6666666.380013.peg.1413

8. (S)-3-Hydroxyisobutyryl-CoA hydro-lyase, EC 4.2.1.17
   H2O + Methacrylyl-CoA <-> (S)-3-Hydroxyisobutyryl-CoA  (cytosol_0)
   Genes: fig|6666666.380013.peg.3727

9. (S)-3-Hydroxyisobutyryl-CoA hydrolase, EC 3.1.2.4
   H2O + (S)-3-Hydroxyisobutyryl-CoA -> CoA + H+ + 3-Hydroxyisobutyrate  (cytosol_0)
   Genes: fig|6666666.380013.peg.3927 or fig|6666666.380013.peg.3927

10. (2S,3S)-3-Hydroxy-2-methylbutanoyl-CoA hydro-liase, EC 4.2.1.17
   2-methyl-3-hydroxy-butyryl-CoA <-> H2O + Tiglyl-CoA  (cytosol_0)
   Genes: fig|6666666.380013.peg.3727

11. Methylmalonyl CoA epimerase, EC 5.1.99.1
   L-methylmalonyl-CoA <-> D-methylmalonyl-CoA  (cytosol_0)
   Genes: fig|6666666.380013.peg.1970 or fig|6666666.380013.peg.2375

12. 3-Methylbutanoyl-CoA:(acceptor) 2,3-oxidoreductase, EC 1.3.8.4, 1.3.99.10, 1.3.99.3
   FADH2 + Dimethylacryloyl-CoA -> FAD + H+ + Isovaleryl-CoA  (cytosol_0)
   Genes: fig|6666666.380013.peg.2887

13. L-Alanine:3-oxopropanoate aminotransferase, EC 2.6.1.18
   L-Alanine + 3-Oxo-2-methylpropanoate <-> Pyruvate + L-3-Amino-isobutyrate  (cytosol_0)
   Genes: fig|6666666.380013.peg.822 or fig|6666666.380013.peg.5638

Genes: fig|6666666.380013.peg.3927, fig|6666666.380013.peg.3727, fig|6666666.380013.peg.2885, fig|6666666.380013.peg.1413, fig|6666666.380013.peg.1970, fig|6666666.380013.peg.2375, fig|6666666.380013.peg.2887, fig|6666666.380013.peg.822, fig|6666666.380013.peg.5638, fig|6666666.380013.peg.2884, fig|6666666.380013.peg.2886, fig|6666666.380013.peg.3346, fig|6666666.380013.peg.3105, fig|6666666.380013.peg.3726, fig|6666666.380013.peg.791